A KEGG organism pathway
Organism: Lachnospiraceae bacterium JLR.KK008 (Prokaryotes > Bacteria > Clostridia > unclassified Lachnospiraceae)
Projected from a reference pathway through KEGG orthologs, so not all of it need apply to this organism.
Only part of this genome's gene assignments is listed here.

Reaction sequence 1 (genes listed for only part of it)
Step 1: Pyruvate <=> (S)-2-Acetolactate. (S)-2-Acetolactate + CO2 <=> 2 Pyruvate (R00226, EC 2.2.1.6). Catalysed by acetolactate synthase I/II/III large subunit: V1224_13000; acetolactate synthase I/III small subunit: ilvN (V1224_09030), ilvN (V1224_09035).
Step 2: (S)-2-Acetolactate <=> 3-Hydroxy-3-methyl-2-oxobutanoic acid (R05071, EC 1.1.1.86). Catalysed by ketol-acid reductoisomerase: ilvC (V1224_09025).
Step 3: 3-Hydroxy-3-methyl-2-oxobutanoic acid <=> (R)-2,3-Dihydroxy-3-methylbutanoate. (R)-2,3-Dihydroxy-3-methylbutanoate + NADP+ <=> 3-Hydroxy-3-methyl-2-oxobutanoic acid + NADPH + H+ (R04440, EC 1.1.1.86). Catalysed by ketol-acid reductoisomerase: ilvC.
  Alternative to steps 2-3: (S)-2-Acetolactate => (R)-2,3-Dihydroxy-3-methylbutanoate. (R)-2,3-Dihydroxy-3-methylbutanoate + NADP+ <=> (S)-2-Acetolactate + NADPH + H+ (R04439, EC 1.1.1.86). Catalysed by ketol-acid reductoisomerase: ilvC.
Step 4: (R)-2,3-Dihydroxy-3-methylbutanoate <=> 3-Methyl-2-oxobutanoic acid. (R)-2,3-Dihydroxy-3-methylbutanoate <=> 3-Methyl-2-oxobutanoic acid + H2O (R04441, EC 4.2.1.9). Catalysed by dihydroxy-acid dehydratase: ilvD (V1224_03710), ilvD (V1224_08995).
Step 5: 3-Methyl-2-oxobutanoic acid <=> L-Valine. Reaction R01214.
Step 6: New starting compound: 2-Oxobutanoate <=> (S)-2-Aceto-2-hydroxybutanoate. Pyruvate + 2-Oxobutanoate <=> (S)-2-Aceto-2-hydroxybutanoate + CO2 (R08648, EC 2.2.1.6). Catalysed by acetolactate synthase I/II/III large subunit: V1224_13000; acetolactate synthase I/III small subunit: ilvN.
Step 7: (S)-2-Aceto-2-hydroxybutanoate <=> (R)-3-Hydroxy-3-methyl-2-oxopentanoate (R05069, EC 1.1.1.86). Catalysed by ketol-acid reductoisomerase: ilvC.
Step 8: (R)-3-Hydroxy-3-methyl-2-oxopentanoate <=> (R)-2,3-Dihydroxy-3-methylpentanoate. (R)-2,3-Dihydroxy-3-methylpentanoate + NADP+ <=> (R)-3-Hydroxy-3-methyl-2-oxopentanoate + NADPH + H+ (R05068, EC 1.1.1.86). Catalysed by ketol-acid reductoisomerase: ilvC.
Step 9: (R)-2,3-Dihydroxy-3-methylpentanoate <=> (S)-3-Methyl-2-oxopentanoic acid. (R)-2,3-Dihydroxy-3-methylpentanoate <=> (S)-3-Methyl-2-oxopentanoic acid + H2O (R05070, EC 4.2.1.9). Catalysed by dihydroxy-acid dehydratase: ilvD.
Step 10: (S)-3-Methyl-2-oxopentanoic acid <=> L-Isoleucine. Reaction R02199.

Reaction sequence 2 (genes listed for only part of it)
Step 1: L-Aspartate <=> 4-Phospho-L-aspartate. ATP + L-Aspartate <=> ADP + 4-Phospho-L-aspartate (R00480, EC 2.7.2.4). Catalysed by aspartate kinase: V1224_04705.
Step 2: 4-Phospho-L-aspartate <=> L-Aspartate 4-semialdehyde. L-Aspartate 4-semialdehyde + Orthophosphate + NADP+ <=> 4-Phospho-L-aspartate + NADPH + H+ (R02291, EC 1.2.1.11). Catalysed by aspartate-semialdehyde dehydrogenase: asd (V1224_09115).
Step 3: L-Aspartate 4-semialdehyde <=> (2S,4S)-4-Hydroxy-2,3,4,5-tetrahydrodipicolinate. L-Aspartate 4-semialdehyde + Pyruvate <=> (2S,4S)-4-Hydroxy-2,3,4,5-tetrahydrodipicolinate + H2O (R10147, EC 4.3.3.7). Catalysed by 4-hydroxy-tetrahydrodipicolinate synthase: dapA (V1224_05360).
Step 4: (2S,4S)-4-Hydroxy-2,3,4,5-tetrahydrodipicolinate <=> 2,3,4,5-Tetrahydrodipicolinate. 2,3,4,5-Tetrahydrodipicolinate + NAD+ + H2O <=> (2S,4S)-4-Hydroxy-2,3,4,5-tetrahydrodipicolinate + NADH + H+ (R04198, EC 1.17.1.8). Catalysed by 4-hydroxy-tetrahydrodipicolinate reductase: dapB (V1224_05375). Alternatively: 2,3,4,5-Tetrahydrodipicolinate + NADP+ + H2O <=> (2S,4S)-4-Hydroxy-2,3,4,5-tetrahydrodipicolinate + NADPH + H+ (R04199, EC 1.17.1.8). Catalysed by 4-hydroxy-tetrahydrodipicolinate reductase: dapB.
Step 5: 2,3,4,5-Tetrahydrodipicolinate <=> LL-2,6-Diaminoheptanedioate. Reaction R07613.
Step 6: LL-2,6-Diaminoheptanedioate <=> meso-2,6-Diaminoheptanedioate (R02735, EC 5.1.1.7). Catalysed by diaminopimelate epimerase: dapF (V1224_03115).
Step 7: meso-2,6-Diaminoheptanedioate <=> L-Lysine. Reaction R00451.

Reaction sequence 3
Step 1: 3-Methyl-2-oxobutanoic acid + Acetyl-CoA <=> alpha-Isopropylmalate. alpha-Isopropylmalate + CoA <=> Acetyl-CoA + 3-Methyl-2-oxobutanoic acid + H2O (R01213, EC 2.3.3.13). Catalysed by 2-isopropylmalate synthase: leuA (V1224_13735).
Step 2: alpha-Isopropylmalate <=> (2R,3S)-3-Isopropylmalate. alpha-Isopropylmalate <=> 2-Isopropylmaleate + H2O (R03968, EC 4.2.1.33). Catalysed by 3-isopropylmalate/(R)-2-methylmalate dehydratase large subunit: leuC (V1224_08205); 3-isopropylmalate/(R)-2-methylmalate dehydratase small subunit: leuD (V1224_08210). Then: (2R,3S)-3-Isopropylmalate <=> 2-Isopropylmaleate + H2O (R04001, EC 4.2.1.33). Catalysed by 3-isopropylmalate/(R)-2-methylmalate dehydratase large subunit: leuC; 3-isopropylmalate/(R)-2-methylmalate dehydratase small subunit: leuD.
Step 3: (2R,3S)-3-Isopropylmalate => 4-Methyl-2-oxopentanoate. (2R,3S)-3-Isopropylmalate + NAD+ <=> (2S)-2-Isopropyl-3-oxosuccinate + NADH + H+ (R04426, EC 1.1.1.85). Catalysed by 3-isopropylmalate dehydrogenase: leuB (V1224_09000). Then: 4-Methyl-2-oxopentanoate + CO2 <=> (2S)-2-Isopropyl-3-oxosuccinate (R01652). Non-enzymatic.

Reaction sequence 4
Step 1: D-Glucose 1-phosphate <=> dTDP-glucose. dTTP + D-Glucose 1-phosphate <=> Diphosphate + dTDP-glucose (R02328, EC 2.7.7.24). Catalysed by glucose-1-phosphate thymidylyltransferase: rfbA (V1224_12750).
Step 2: dTDP-glucose <=> dTDP-4-oxo-6-deoxy-D-glucose. dTDP-glucose <=> dTDP-4-oxo-6-deoxy-D-glucose + H2O (R06513, EC 4.2.1.46). Catalysed by dTDP-glucose 4,6-dehydratase: rfbB (V1224_12755).
Step 3: dTDP-4-oxo-6-deoxy-D-glucose <=> dTDP-4-dehydro-beta-L-rhamnose (R06514, EC 5.1.3.13). Catalysed by dTDP-4-dehydrorhamnose 3,5-epimerase: rfbC (V1224_12740).
Step 4: dTDP-4-dehydro-beta-L-rhamnose <=> dTDP-L-rhamnose. dTDP-L-rhamnose + NADP+ <=> dTDP-4-dehydro-beta-L-rhamnose + NADPH + H+ (R02777, EC 1.1.1.133). Catalysed by dTDP-4-dehydrorhamnose reductase: rfbD (V1224_13730).

Reaction sequence 5
Step 1: L-Serine <=> O-Acetyl-L-serine. L-Serine + Acetyl-CoA <=> O-Acetyl-L-serine + CoA (R00586, EC 2.3.1.30). Catalysed by serine O-acetyltransferase: epsC (V1224_06600).
Step 2: O-Acetyl-L-serine + Hydrogen sulfide <=> L-Cysteine. O-Acetyl-L-serine + Hydrogen sulfide <=> L-Cysteine + Acetate (R00897, EC 2.5.1.47). Catalysed by cysteine synthase: cysK (V1224_11555).

Reaction sequence 6 (genes listed for only part of it)
Step 1: 5-Phospho-alpha-D-ribose 1-diphosphate <=> 1-(5-Phospho-D-ribosyl)-ATP. 1-(5-Phospho-D-ribosyl)-ATP + Diphosphate <=> ATP + 5-Phospho-alpha-D-ribose 1-diphosphate (R01071, EC 2.4.2.17). Catalysed by ATP phosphoribosyltransferase: hisG (V1224_08495); ATP phosphoribosyltransferase regulatory subunit: hisZ (V1224_08490).
Step 2: 1-(5-Phospho-D-ribosyl)-ATP <=> Phosphoribosyl-AMP. Reaction R04035.
Step 3: Phosphoribosyl-AMP <=> 5-(5-Phospho-D-ribosylaminoformimino)-1-(5-phosphoribosyl)-imidazole-4-carboxamide. Reaction R04037.
Step 4: 5-(5-Phospho-D-ribosylaminoformimino)-1-(5-phosphoribosyl)-imidazole-4-carboxamide <=> N-(5'-Phospho-D-1'-ribulosylformimino)-5-amino-1-(5''-phospho-D-ribosyl)-4-imidazolecarboxamide (R04640, EC 5.3.1.16). Catalysed by phosphoribosylformimino-5-aminoimidazole carboxamide ribotide isomerase: hisA (V1224_05390).
Step 5: N-(5'-Phospho-D-1'-ribulosylformimino)-5-amino-1-(5''-phospho-D-ribosyl)-4-imidazolecarboxamide <=> D-erythro-1-(Imidazol-4-yl)glycerol 3-phosphate. N-(5'-Phospho-D-1'-ribulosylformimino)-5-amino-1-(5''-phospho-D-ribosyl)-4-imidazolecarboxamide + L-Glutamine <=> D-erythro-1-(Imidazol-4-yl)glycerol 3-phosphate + 1-(5'-Phosphoribosyl)-5-amino-4-imidazolecarboxamide + L-Glutamate (R04558, EC 4.3.2.10). Catalysed by imidazole glycerol-phosphate synthase subunit HisF: hisF (V1224_07165), hisIE (V1224_08505); imidazole glycerol-phosphate synthase subunit HisH: hisH (V1224_07160).
Step 6: D-erythro-1-(Imidazol-4-yl)glycerol 3-phosphate <=> 3-(Imidazol-4-yl)-2-oxopropyl phosphate. D-erythro-1-(Imidazol-4-yl)glycerol 3-phosphate <=> 3-(Imidazol-4-yl)-2-oxopropyl phosphate + H2O (R03457, EC 4.2.1.19). Catalysed by imidazoleglycerol-phosphate dehydratase: hisB (V1224_07385).
Step 7: 3-(Imidazol-4-yl)-2-oxopropyl phosphate <=> L-Histidinol phosphate. L-Histidinol phosphate + 2-Oxoglutarate <=> 3-(Imidazol-4-yl)-2-oxopropyl phosphate + L-Glutamate (R03243, EC 2.6.1.9). Catalysed by histidinol-phosphate aminotransferase: hisC (V1224_03075).
Step 8: L-Histidinol phosphate <=> L-Histidinol. Reaction R03013.
Step 9: L-Histidinol <=> L-Histidinal. L-Histidinol + NAD+ <=> L-Histidinal + NADH + H+ (R03012, EC 1.1.1.23). Catalysed by histidinol dehydrogenase: hisD (V1224_08500).
Step 10: L-Histidinal <=> L-Histidine. L-Histidinal + H2O + NAD+ <=> L-Histidine + NADH + H+ (R01163, EC 1.1.1.23). Catalysed by histidinol dehydrogenase: hisD.

Reaction sequence 7 (genes listed for only part of it)
Step 1: L-Glutamate <=> L-Glutamyl-tRNA(Glu). tRNA(Glu) + L-Glutamate + ATP <=> L-Glutamyl-tRNA(Glu) + Diphosphate + AMP (R05578, EC 6.1.1.17). Catalysed by glutamyl-tRNA synthetase: gltX (V1224_08140).
Step 2: L-Glutamyl-tRNA(Glu) <=> (S)-4-Amino-5-oxopentanoate. L-Glutamyl-tRNA(Glu) + NADPH + H+ <=> (S)-4-Amino-5-oxopentanoate + tRNA(Glu) + NADP+ (R04109, EC 1.2.1.70). Catalysed by glutamyl-tRNA reductase: hemA (V1224_06765).
Step 3: (S)-4-Amino-5-oxopentanoate <=> 5-Aminolevulinate. 5-Aminolevulinate <=> (S)-4-Amino-5-oxopentanoate (R02272, EC 5.4.3.8). Catalysed by glutamate-1-semialdehyde 2,1-aminomutase: hemL (V1224_05330).
Step 4: 5-Aminolevulinate <=> Porphobilinogen. 2 5-Aminolevulinate <=> Porphobilinogen + 2 H2O (R00036, EC 4.2.1.24). Catalysed by porphobilinogen synthase: hemB (V1224_06785).
Step 5: Porphobilinogen <=> Hydroxymethylbilane. 4 Porphobilinogen + H2O <=> Hydroxymethylbilane + 4 Ammonia (R00084, EC 2.5.1.61). Catalysed by hydroxymethylbilane synthase: hemC (V1224_06775).
Step 6: Hydroxymethylbilane <=> Uroporphyrinogen III. Hydroxymethylbilane <=> Uroporphyrinogen III + H2O (R03165, EC 4.2.1.75). Catalysed by uroporphyrinogen III methyltransferase / synthase: cobA (V1224_06780).
Step 7: Uroporphyrinogen III <=> Coproporphyrinogen III. Reaction R03197.
Step 8: Coproporphyrinogen III <=> Protoporphyrinogen IX. Reaction R03220 or R06895.
Step 9: Protoporphyrinogen IX => Protoporphyrin. Reaction R03222 or R09489 or R12605.
Step 10: Protoporphyrin <=> Heme. Reaction R00310.

Reaction sequence 8 (genes listed for only part of it)
Step 1: D-Glyceraldehyde 3-phosphate + Pyruvate <=> 1-Deoxy-D-xylulose 5-phosphate. Pyruvate + D-Glyceraldehyde 3-phosphate <=> 1-Deoxy-D-xylulose 5-phosphate + CO2 (R05636, EC 2.2.1.7). Catalysed by 1-deoxy-D-xylulose-5-phosphate synthase: dxs (V1224_10150).
Step 2: 1-Deoxy-D-xylulose 5-phosphate <=> 2-C-Methyl-D-erythritol 4-phosphate. Reaction R05688.
Step 3: 2-C-Methyl-D-erythritol 4-phosphate <=> 4-(Cytidine 5'-diphospho)-2-C-methyl-D-erythritol. Reaction R05633.
Step 4: 4-(Cytidine 5'-diphospho)-2-C-methyl-D-erythritol <=> 2-Phospho-4-(cytidine 5'-diphospho)-2-C-methyl-D-erythritol. 4-(Cytidine 5'-diphospho)-2-C-methyl-D-erythritol + ATP <=> 2-Phospho-4-(cytidine 5'-diphospho)-2-C-methyl-D-erythritol + ADP (R05634, EC 2.7.1.148). Catalysed by 4-diphosphocytidyl-2-C-methyl-D-erythritol kinase: ispE (V1224_01010).
Step 5: 2-Phospho-4-(cytidine 5'-diphospho)-2-C-methyl-D-erythritol <=> 2-C-Methyl-D-erythritol 2,4-cyclodiphosphate. 2-Phospho-4-(cytidine 5'-diphospho)-2-C-methyl-D-erythritol <=> 2-C-Methyl-D-erythritol 2,4-cyclodiphosphate + CMP (R05637, EC 4.6.1.12). Catalysed by 2-C-methyl-D-erythritol 2,4-cyclodiphosphate synthase: ispF (V1224_06590).
Step 6: 2-C-Methyl-D-erythritol 2,4-cyclodiphosphate <=> 1-Hydroxy-2-methyl-2-butenyl 4-diphosphate. 2-C-Methyl-D-erythritol 2,4-cyclodiphosphate + 2 Reduced ferredoxin <=> 1-Hydroxy-2-methyl-2-butenyl 4-diphosphate + H2O + 2 Oxidized ferredoxin (R08689, EC 1.17.7.1). Catalysed by (E)-4-hydroxy-3-methylbut-2-enyl-diphosphate synthase: ispG (V1224_11320). Alternatively: 1-Hydroxy-2-methyl-2-butenyl 4-diphosphate + H2O + Oxidized flavodoxin <=> 2-C-Methyl-D-erythritol 2,4-cyclodiphosphate + Reduced flavodoxin (R10859, EC 1.17.7.3). Catalysed by (E)-4-hydroxy-3-methylbut-2-enyl-diphosphate synthase: ispG.
Step 7: 1-Hydroxy-2-methyl-2-butenyl 4-diphosphate <=> Isopentenyl diphosphate. 1-Hydroxy-2-methyl-2-butenyl 4-diphosphate + 2 Reduced ferredoxin + 2 H+ <=> Isopentenyl diphosphate + 2 Oxidized ferredoxin + H2O (R05884, EC 1.17.7.4). Catalysed by 4-hydroxy-3-methylbut-2-en-1-yl diphosphate reductase: ispH (V1224_09870).
Step 8: Isopentenyl diphosphate <=> Dimethylallyl diphosphate. Reaction R01123.

Reaction sequence 9
Step 1: Chorismate <=> Prephenate (R01715, EC 5.4.99.5). Catalysed by chorismate mutase: V1224_04690; chorismate mutase / prephenate dehydratase: pheA (V1224_06880).
Step 2: Prephenate <=> Phenylpyruvate. Prephenate <=> Phenylpyruvate + H2O + CO2 (R01373, EC 4.2.1.51). Catalysed by chorismate mutase / prephenate dehydratase: pheA.
Step 3: Phenylpyruvate <=> L-Phenylalanine. L-Phenylalanine + 2-Oxoglutarate <=> Phenylpyruvate + L-Glutamate (R00694, EC 2.6.1.9). Catalysed by histidinol-phosphate aminotransferase: hisC.

Reaction sequence 10 (genes listed for only part of it)
Step 1: D-Glucose 1-phosphate <=> ADP-glucose. ATP + D-Glucose 1-phosphate <=> Diphosphate + ADP-glucose (R00948, EC 2.7.7.27). Catalysed by glucose-1-phosphate adenylyltransferase: V1224_00680.
Step 2: ADP-glucose <=> Amylose. ADP-glucose + Amylose <=> ADP + Amylose (R02421, EC 2.4.1.21). Catalysed by starch synthase: glgA (V1224_10110).
Step 3: Amylose <=> Starch (R02110, EC 2.4.1.18). Catalysed by 1,4-alpha-glucan branching enzyme: glgB (V1224_08965), glgB (V1224_15430).
Step 4: Starch <=> Maltodextrin. Reaction R11261.
Step 5: Maltodextrin <=> 1-alpha-D-[(1->4)-alpha-D-Glucosyl](n-1)-alpha-D-glucopyranoside. Reaction R01824.
Step 6: 1-alpha-D-[(1->4)-alpha-D-Glucosyl](n-1)-alpha-D-glucopyranoside <=> alpha,alpha-Trehalose. Reaction R11256.

Further reactions
  Glycine <=> L-Serine. 5,10-Methylenetetrahydrofolate + Glycine + H2O <=> Tetrahydrofolate + L-Serine (R00945, EC 2.1.2.1). Catalysed by glycine hydroxymethyltransferase: glyA (V1224_04650).
  2,5-Diamino-6-(5-phospho-D-ribosylamino)pyrimidin-4(3H)-one <=> 5-Amino-6-(5'-phosphoribosylamino)uracil. 2,5-Diamino-6-(5-phospho-D-ribosylamino)pyrimidin-4(3H)-one + H2O <=> 5-Amino-6-(5'-phosphoribosylamino)uracil + Ammonia (R03459, EC 3.5.4.26). Catalysed by diaminohydroxyphosphoribosylaminopyrimidine deaminase / 5-amino-6-(5-phosphoribosylamino)uracil reductase: ribD (V1224_06565).
  5-Amino-6-(5'-phosphoribosylamino)uracil <=> 5-Amino-6-(5'-phospho-D-ribitylamino)uracil. 5-Amino-6-(5'-phospho-D-ribitylamino)uracil + NADP+ <=> 5-Amino-6-(5'-phosphoribosylamino)uracil + NADPH + H+ (R03458, EC 1.1.1.193). Catalysed by diaminohydroxyphosphoribosylaminopyrimidine deaminase / 5-amino-6-(5-phosphoribosylamino)uracil reductase: ribD.
  5-Amino-6-(1-D-ribitylamino)uracil + L-3,4-Dihydroxybutan-2-one 4-phosphate <=> 6,7-Dimethyl-8-(D-ribityl)lumazine. 5-Amino-6-(1-D-ribitylamino)uracil + L-3,4-Dihydroxybutan-2-one 4-phosphate <=> 6,7-Dimethyl-8-(D-ribityl)lumazine + 2 H2O + Orthophosphate (R04457, EC 2.5.1.78). Catalysed by 6,7-dimethyl-8-ribityllumazine synthase: ribE (V1224_06585).
  Uroporphyrinogen III <=> Precorrin 2. 2 S-Adenosyl-L-methionine + Uroporphyrinogen III <=> 2 S-Adenosyl-L-homocysteine + Precorrin 2 (R03194, EC 2.1.1.107). Catalysed by uroporphyrinogen III methyltransferase / synthase: cobA.
  Indoleglycerol phosphate <=> Indole. Indoleglycerol phosphate <=> Indole + D-Glyceraldehyde 3-phosphate (R02340, EC 4.2.1.20). Catalysed by tryptophan synthase alpha chain: trpA (V1224_11840).
  L-Methionine <=> S-Adenosyl-L-methionine. Orthophosphate + Diphosphate + S-Adenosyl-L-methionine <=> ATP + L-Methionine + H2O (R00177, EC 2.5.1.6). Catalysed by S-adenosylmethionine synthetase: metK (V1224_01525).
  2-Dehydro-3-deoxy-D-arabino-heptonate 7-phosphate <=> 3-Dehydroquinate. 2-Dehydro-3-deoxy-D-arabino-heptonate 7-phosphate <=> 3-Dehydroquinate + Orthophosphate (R03083, EC 4.2.3.4). Catalysed by 3-dehydroquinate synthase: aroB (V1224_08685).
  3-Dehydroquinate <=> 3-Dehydroshikimate. 3-Dehydroquinate <=> 3-Dehydroshikimate + H2O (R03084, EC 4.2.1.10). Catalysed by 3-dehydroquinate dehydratase II: aroQ (V1224_11095).
  Shikimate 3-phosphate <=> 5-O-(1-Carboxyvinyl)-3-phosphoshikimate. Phosphoenolpyruvate + Shikimate 3-phosphate <=> Orthophosphate + 5-O-(1-Carboxyvinyl)-3-phosphoshikimate (R03460, EC 2.5.1.19). Catalysed by 3-phosphoshikimate 1-carboxyvinyltransferase: aroA (V1224_09585).
  5-O-(1-Carboxyvinyl)-3-phosphoshikimate <=> Chorismate. 5-O-(1-Carboxyvinyl)-3-phosphoshikimate <=> Chorismate + Orthophosphate (R01714, EC 4.2.3.5). Catalysed by chorismate synthase: aroC (V1224_09020).
  3-Phosphonopyruvate <=> Phosphonoacetaldehyde. 3-Phosphonopyruvate <=> Phosphonoacetaldehyde + CO2 (R04053, EC 4.1.1.82). Catalysed by phosphonopyruvate decarboxylase: aepY (V1224_02260).
  Carbamoyl phosphate <=> L-Citrulline. Carbamoyl phosphate + L-Ornithine <=> Orthophosphate + L-Citrulline (R01398, EC 2.1.3.3). Catalysed by ornithine carbamoyltransferase: argF (V1224_01565).
  N-(L-Arginino)succinate <=> L-Arginine. N-(L-Arginino)succinate <=> Fumarate + L-Arginine (R01086, EC 4.3.2.1). Catalysed by argininosuccinate lyase: argH (V1224_09120).
  1-(2-Carboxyphenylamino)-1-deoxy-D-ribulose 5-phosphate <=> Indoleglycerol phosphate. 1-(2-Carboxyphenylamino)-1-deoxy-D-ribulose 5-phosphate <=> Indoleglycerol phosphate + CO2 + H2O (R03508, EC 4.1.1.48). Catalysed by indole-3-glycerol phosphate synthase: trpC (V1224_11855).
  Indoleglycerol phosphate <=> L-Tryptophan. L-Serine + Indoleglycerol phosphate <=> L-Tryptophan + D-Glyceraldehyde 3-phosphate + H2O (R02722, EC 4.2.1.20). Catalysed by tryptophan synthase alpha chain: trpA.
  O-Phospho-L-homoserine <=> L-Threonine. O-Phospho-L-homoserine + H2O <=> L-Threonine + Orthophosphate (R01466, EC 4.2.3.1). Catalysed by threonine synthase: thrC (V1224_07430).
  L-Arogenate <=> L-Phenylalanine. L-Arogenate <=> L-Phenylalanine + H2O + CO2 (R00691, EC 4.2.1.51). Catalysed by chorismate mutase / prephenate dehydratase: pheA.
  trans,trans-Farnesyl diphosphate <=> di-trans,poly-cis-Undecaprenyl diphosphate. trans,trans-Farnesyl diphosphate + 8 Isopentenyl diphosphate <=> di-trans,poly-cis-Undecaprenyl diphosphate + 8 Diphosphate (R06447, EC 2.5.1.31). Catalysed by undecaprenyl diphosphate synthase: V1224_04315.
  Acyl-carrier protein + Malonyl-CoA <=> Malonyl-[acyl-carrier protein]. Malonyl-CoA + Acyl-carrier protein <=> CoA + Malonyl-[acyl-carrier protein] (R01626, EC 2.3.1.39). Catalysed by [acyl-carrier-protein] S-malonyltransferase: fabD (V1224_00145).
  Malonyl-CoA <=> Dodecanoyl-[acyl-carrier protein]. Malonyl-CoA + Acetyl-CoA <=> Dodecanoyl-[acyl-carrier protein] (R11671). Catalysed by [acyl-carrier-protein] S-malonyltransferase: fabD.
  Phosphoenolpyruvate + Glycerone <=> Pyruvate + Glycerone phosphate (R01012, EC 2.7.1.121). Catalysed by phosphoenolpyruvate---glycerone phosphotransferase subunit DhaK: V1224_05705.
  Pyruvate <=> Phosphoenolpyruvate. ATP + Pyruvate <=> ADP + Phosphoenolpyruvate (R00200, EC 2.7.1.40). Catalysed by pyruvate kinase: pyk (V1224_00100).
  Pyruvate <=> Acetyl-CoA. 2 Reduced ferredoxin + Acetyl-CoA + CO2 + 2 H+ <=> 2 Oxidized ferredoxin + Pyruvate + CoA (R01196, EC 1.2.7.1). Catalysed by pyruvate-ferredoxin/flavodoxin oxidoreductase: nifJ (V1224_06740).
  L-Tyrosine <=> 3-(4-Hydroxyphenyl)pyruvate. L-Tyrosine + 2-Oxoglutarate <=> 3-(4-Hydroxyphenyl)pyruvate + L-Glutamate (R00734, EC 2.6.1.9). Catalysed by histidinol-phosphate aminotransferase: hisC.
  Dimethylallyl diphosphate <=> tRNA containing 6-isopentenyladenosine. Dimethylallyl diphosphate + tRNA adenine <=> Diphosphate + tRNA containing 6-isopentenyladenosine (R01122, EC 2.5.1.75). Catalysed by tRNA dimethylallyltransferase: miaA (V1224_08770).
  Dimethylallyl diphosphate <=> 1-Hydroxy-2-methyl-2-butenyl 4-diphosphate. Dimethylallyl diphosphate + 2 Oxidized ferredoxin + H2O <=> 1-Hydroxy-2-methyl-2-butenyl 4-diphosphate + 2 Reduced ferredoxin + 2 H+ (R08210, EC 1.17.7.4). Catalysed by 4-hydroxy-3-methylbut-2-en-1-yl diphosphate reductase: ispH.
  L-Glutamate <=> 2-Oxoglutarate. 2 L-Glutamate + NADP+ <=> L-Glutamine + 2-Oxoglutarate + NADPH + H+ (R00114, EC 1.4.1.13). Catalysed by glutamate synthase (NADPH) large chain: gltB (V1224_03770).
  L-Glutamate <=> L-Glutamyl 5-phosphate. ATP + L-Glutamate <=> ADP + L-Glutamyl 5-phosphate (R00239, EC 2.7.2.11). Catalysed by glutamate 5-kinase: proB (V1224_08805).
  N-Acetyl-L-glutamate <=> N-Acetyl-L-glutamate 5-phosphate. ATP + N-Acetyl-L-glutamate <=> ADP + N-Acetyl-L-glutamate 5-phosphate (R02649, EC 2.7.2.8). Catalysed by acetylglutamate kinase: argB (V1224_05790).
  L-Serine <=> Pyruvate. L-Serine <=> Pyruvate + Ammonia (R00220, EC 4.3.1.19). Catalysed by threonine dehydratase: ilvA (V1224_07350).
  O-Phospho-L-serine <=> 3-Phosphonooxypyruvate. O-Phospho-L-serine + 2-Oxoglutarate <=> 3-Phosphonooxypyruvate + L-Glutamate (R04173, EC 2.6.1.52). Catalysed by phosphoserine aminotransferase: serC (V1224_08985).
  2-(2'-Methylthio)ethylmalic acid <=> 3-(2'-Methylthio)ethylmalic acid (R08620, EC 4.2.1.170). Catalysed by 3-isopropylmalate/(R)-2-methylmalate dehydratase large subunit: leuC.
  2-Phospho-D-glycerate <=> Phosphoenolpyruvate. 2-Phospho-D-glycerate <=> Phosphoenolpyruvate + H2O (R00658, EC 4.2.1.11). Catalysed by enolase 1/2/3: eno (V1224_07030).
  2-Phospho-D-glycerate <=> 3-Phospho-D-glycerate (R01518, EC 5.4.2.12). Catalysed by 2,3-bisphosphoglycerate-independent phosphoglycerate mutase: gpmI (V1224_07005).
  L-Proline <=> (S)-1-Pyrroline-5-carboxylate. L-Proline + NAD+ <=> (S)-1-Pyrroline-5-carboxylate + NADH + H+ (R01248, EC 1.5.1.2). Catalysed by pyrroline-5-carboxylate reductase: proC (V1224_01545).
  L-Proline <=> (S)-1-Pyrroline-5-carboxylate. L-Proline + NADP+ <=> (S)-1-Pyrroline-5-carboxylate + NADPH + H+ (R01251, EC 1.5.1.2). Catalysed by pyrroline-5-carboxylate reductase: proC.
  N-Acetyl-L-glutamate 5-semialdehyde <=> N-Acetyl-L-glutamate 5-phosphate. N-Acetyl-L-glutamate 5-semialdehyde + Orthophosphate + NADP+ <=> N-Acetyl-L-glutamate 5-phosphate + NADPH + H+ (R03443, EC 1.2.1.38). Catalysed by N-acetyl-gamma-glutamyl-phosphate reductase: argC (V1224_05770).
  sn-Glycerol 3-phosphate <=> 1-Acyl-sn-glycerol 3-phosphate. Acyl phosphate + sn-Glycerol 3-phosphate <=> 1-Acyl-sn-glycerol 3-phosphate + Orthophosphate (R12241, EC 2.3.1.275). Catalysed by acyl phosphate:glycerol-3-phosphate acyltransferase: plsY (V1224_09615).
  D-Fructose 6-phosphate <=> D-Fructose 1,6-bisphosphate. ATP + D-Fructose 6-phosphate <=> ADP + D-Fructose 1,6-bisphosphate (R00756, EC 2.7.1.11). Catalysed by 6-phosphofructokinase 1: pfkA (V1224_01535); ATP-dependent phosphofructokinase / diphosphate-dependent phosphofructokinase: V1224_00535.
  D-Glyceraldehyde 3-phosphate <=> 3-Phospho-D-glyceroyl phosphate. D-Glyceraldehyde 3-phosphate + Orthophosphate + NAD+ <=> 3-Phospho-D-glyceroyl phosphate + NADH + H+ (R01061, EC 1.2.1.12). Catalysed by glyceraldehyde 3-phosphate dehydrogenase (phosphorylating): gap (V1224_10700).
  D-Glyceraldehyde 3-phosphate + D-Fructose 6-phosphate <=> D-Erythrose 4-phosphate + D-Xylulose 5-phosphate. D-Fructose 6-phosphate + D-Glyceraldehyde 3-phosphate <=> D-Erythrose 4-phosphate + D-Xylulose 5-phosphate (R01067, EC 2.2.1.1). Catalysed by transketolase: V1224_10550, V1224_12610, V1224_12615.
  D-Glyceraldehyde 3-phosphate + Sedoheptulose 7-phosphate <=> D-Xylulose 5-phosphate + D-Ribose 5-phosphate. Sedoheptulose 7-phosphate + D-Glyceraldehyde 3-phosphate <=> D-Ribose 5-phosphate + D-Xylulose 5-phosphate (R01641, EC 2.2.1.1). Catalysed by transketolase: V1224_10550, V1224_12610, V1224_12615.
  D-Ribose 5-phosphate <=> D-Ribulose 5-phosphate (R01056, EC 5.3.1.6). Catalysed by ribose 5-phosphate isomerase B: rpiB (V1224_00530), rpiB (V1224_14730).
  D-Fructose 6-phosphate <=> D-Fructose 1,6-bisphosphate. Diphosphate + D-Fructose 6-phosphate <=> Orthophosphate + D-Fructose 1,6-bisphosphate (R00764, EC 2.7.1.90). Catalysed by ATP-dependent phosphofructokinase / diphosphate-dependent phosphofructokinase: V1224_00535.
  Indole <=> L-Tryptophan. L-Serine + Indole <=> L-Tryptophan + H2O (R00674, EC 4.2.1.20). Catalysed by tryptophan synthase alpha chain: trpA.
  alpha-D-Glucose 6-phosphate <=> beta-D-Glucose 6-phosphate (R02739, EC 5.3.1.9). Catalysed by glucose-6-phosphate isomerase: V1224_15320.
  alpha-D-Glucose 6-phosphate <=> beta-D-Fructose 6-phosphate (R02740, EC 5.3.1.9). Catalysed by glucose-6-phosphate isomerase: V1224_15320.
  alpha-D-Glucose 6-phosphate <=> D-Fructose 6-phosphate (R13199, EC 5.3.1.9). Catalysed by glucose-6-phosphate isomerase: V1224_15320.
  D-Glucose 6-phosphate <=> D-Fructose 6-phosphate (R00771, EC 5.3.1.9). Catalysed by glucose-6-phosphate isomerase: V1224_15320.
  Starch <=> D-Glucose 1-phosphate. Starch + Orthophosphate <=> Amylose + D-Glucose 1-phosphate (R02111, EC 2.4.1.1). Catalysed by glycogen phosphorylase: V1224_00925; 4-alpha-glucanotransferase: malQ (V1224_03490), malQ (V1224_07180).
  L-Homoserine <=> O-Succinyl-L-homoserine. Succinyl-CoA + L-Homoserine <=> CoA + O-Succinyl-L-homoserine (R01777, EC 2.3.1.46). Catalysed by homoserine O-succinyltransferase/O-acetyltransferase: metA (V1224_10045).
  L-Threonine <=> 2-Oxobutanoate. L-Threonine <=> 2-Oxobutanoate + Ammonia (R00996, EC 4.3.1.19). Catalysed by threonine dehydratase: ilvA.
  Aminofructose 6-phosphate <=> Iminoerythrose 4-phosphate. Aminofructose 6-phosphate + D-Ribose 5-phosphate <=> Iminoerythrose 4-phosphate + Sedoheptulose 7-phosphate (R06590, EC 2.2.1.1). Catalysed by transketolase: V1224_10550, V1224_12610, V1224_12615.
  IMP <=> Xanthosine 5'-phosphate. IMP + NAD+ + H2O <=> Xanthosine 5'-phosphate + NADH + H+ (R01130, EC 1.1.1.205). Catalysed by IMP dehydrogenase: guaB (V1224_03250).
  Xanthosine 5'-phosphate <=> Xanthine. Xanthosine 5'-phosphate + Diphosphate <=> Xanthine + 5-Phospho-alpha-D-ribose 1-diphosphate (R02142, EC 2.4.2.22, 2.4.2.8). Catalysed by hypoxanthine phosphoribosyltransferase: hpt (V1224_15100); xanthine phosphoribosyltransferase: V1224_04235.
  Xanthosine <=> Xanthine. Xanthosine + Orthophosphate <=> Xanthine + alpha-D-Ribose 1-phosphate (R02297, EC 2.4.2.1). Catalysed by purine-nucleoside phosphorylase: V1224_08050; purine-nucleoside phosphorylase: deoD (V1224_05925).
  L-Asparagine <=> L-Aspartate. ATP + L-Aspartate + Ammonia <=> AMP + Diphosphate + L-Asparagine (R00483, EC 6.3.1.1). Catalysed by aspartate--ammonia ligase: asnA (V1224_11630).
  Sulfate <=> Adenylyl sulfate. ATP + Sulfate <=> Diphosphate + Adenylyl sulfate (R00529, EC 2.7.7.4). Catalysed by bifunctional enzyme CysN/CysC: cysC (V1224_10290); sulfate adenylyltransferase subunit 2: cysD (V1224_10295).
  L-Asparagine <=> L-Aspartate. ATP + L-Aspartate + L-Glutamine + H2O <=> AMP + Diphosphate + L-Asparagine + L-Glutamate (R00578, EC 6.3.5.4). Catalysed by asparagine synthase (glutamine-hydrolysing): asnB (V1224_13260).
  5-Phosphoribosylamine <=> 5-Phospho-alpha-D-ribose 1-diphosphate. 5-Phosphoribosylamine + Diphosphate + L-Glutamate <=> L-Glutamine + 5-Phospho-alpha-D-ribose 1-diphosphate + H2O (R01072, EC 2.4.2.14). Catalysed by amidophosphoribosyltransferase: purF (V1224_06730).
  Butanoyl-CoA <=> Crotonoyl-CoA. Butanoyl-CoA + FAD <=> FADH2 + Crotonoyl-CoA (R01175, EC 1.3.8.1). Catalysed by butyryl-CoA dehydrogenase: V1224_04055.
  (S)-3-Hydroxybutanoyl-CoA <=> Crotonoyl-CoA. (S)-3-Hydroxybutanoyl-CoA <=> Crotonoyl-CoA + H2O (R03026, EC 4.2.1.150). Catalysed by short-chain-enoyl-CoA hydratase: V1224_04045.
  (S)-2-Methylbutanoyl-CoA <=> 2-Methylbut-2-enoyl-CoA. (S)-2-Methylbutanoyl-CoA + Acceptor <=> 2-Methylbut-2-enoyl-CoA + Reduced acceptor (R03172, EC 1.3.8.1). Catalysed by butyryl-CoA dehydrogenase: V1224_04055.
  5-Phosphoribosylamine <=> 5'-Phosphoribosylglycinamide. ATP + 5-Phosphoribosylamine + Glycine <=> ADP + Orthophosphate + 5'-Phosphoribosylglycinamide (R04144, EC 6.3.4.13). Catalysed by phosphoribosylamine---glycine ligase: purD (V1224_06430).
  5'-Phosphoribosylglycinamide <=> 5'-Phosphoribosyl-N-formylglycinamide. 10-Formyltetrahydrofolate + 5'-Phosphoribosylglycinamide <=> Tetrahydrofolate + 5'-Phosphoribosyl-N-formylglycinamide (R04325, EC 2.1.2.2). Catalysed by phosphoribosylglycinamide formyltransferase 1: purN (V1224_06425).
  2-(Formamido)-N1-(5'-phosphoribosyl)acetamidine <=> Aminoimidazole ribotide. ATP + 2-(Formamido)-N1-(5'-phosphoribosyl)acetamidine <=> ADP + Orthophosphate + Aminoimidazole ribotide (R04208, EC 6.3.3.1). Catalysed by phosphoribosylformylglycinamidine cyclo-ligase: purM (V1224_06420).
  5-Carboxyamino-1-(5-phospho-D-ribosyl)imidazole <=> 1-(5-Phospho-D-ribosyl)-5-amino-4-imidazolecarboxylate (R07405, EC 5.4.99.18). Catalysed by 5-(carboxyamino)imidazole ribonucleotide mutase: purE (V1224_06415).
  1-(5-Phospho-D-ribosyl)-5-amino-4-imidazolecarboxylate <=> 1-(5'-Phosphoribosyl)-5-amino-4-(N-succinocarboxamide)-imidazole. ATP + 1-(5-Phospho-D-ribosyl)-5-amino-4-imidazolecarboxylate + L-Aspartate <=> ADP + Orthophosphate + 1-(5'-Phosphoribosyl)-5-amino-4-(N-succinocarboxamide)-imidazole (R04591, EC 6.3.2.6). Catalysed by phosphoribosylaminoimidazole-succinocarboxamide synthase: purC (V1224_06725).
  1-(5'-Phosphoribosyl)-5-amino-4-(N-succinocarboxamide)-imidazole <=> 1-(5'-Phosphoribosyl)-5-amino-4-imidazolecarboxamide. 1-(5'-Phosphoribosyl)-5-amino-4-(N-succinocarboxamide)-imidazole <=> Fumarate + 1-(5'-Phosphoribosyl)-5-amino-4-imidazolecarboxamide (R04559, EC 4.3.2.2). Catalysed by adenylosuccinate lyase: purB (V1224_06735).

Other genes on the map
  ppdK (V1224_14530): pyruvate, orthophosphate dikinase [K01006; EC 2.7.9.1]
  plsX (V1224_07325): phosphate acyltransferase [K03621; EC 2.3.1.274]

The pathway described above: Biosynthesis of secondary metabolites - Lachnospiraceae bacterium JLR.KK008
KEGG pathway lbp01110
Class: Pathway map

Modules complete in this genome
  Lysine biosynthesis, DAP aminotransferase pathway, aspartate => lysine (M00527)
  Valine/isoleucine biosynthesis, pyruvate => valine / 2-oxobutanoate => isoleucine (M00019)
  Cysteine biosynthesis, serine => cysteine (M00021)
  Leucine biosynthesis, 2-oxoisovalerate => 2-oxoisocaproate (M00432)
  dTDP-L-Rha biosynthesis, Glc-1P => dTDP-L-Rha (M00793)
